AGORA2 Bacteroides sp 14 A: Nucleotide interconversion
Organism: Bacteroides sp 14 A
60 reactions and 35 genes.

1. 2,3-Cyclic UMP 3-nucleotidohydrolase, EC 3.1.4.16
   2,3-cyclic UMP(1-) + H2O → 3-UMP(2-) + H+  (cytosol)
   Genes: K429_RS0123230
   MetaNetX MNXR34

2. 2,3-Cyclic CMP 3-nucleotidohydrolase, EC 3.1.4.16
   2,3-Cyclic CMP + H2O → 3-cmp + H+  (cytosol)
   Genes: K429_RS0123230
   MetaNetX MNXR35

3. 2,3-Cyclic AMP 3-nucleotidohydrolase, EC 3.1.4.16
   2,3-Cyclic AMP + H2O → 3-AMP(2-) + H+  (cytosol)
   Genes: K429_RS0123230
   MetaNetX MNXR36

4. 2,3-Cyclic GMP 3-nucleotidohydrolase, EC 3.1.4.16
   2,3-Cyclic GMP + H2O → 3-GMP + H+  (cytosol)
   Genes: K429_RS0123230
   MetaNetX MNXR37

5. Adenylate Kinase, EC 2.7.4.3
   AMP + ATP ⇌ 2 ADP  (cytosol)
   Genes: K429_RS0117835
   Rhea 12976; KEGG R00127; MetaNetX MNXR95450

6. adenylate kinase (Inorganic triphosphate), EC 2.7.4.3
   AMP + triphosphate(5-) ⇌ ADP + Diphosphate  (cytosol)
   Genes: K429_RS0117835
   MetaNetX MNXR480

7. Adenylate Cyclase, EC 4.6.1.1
   ATP → 3,5-cyclic AMP(1-) + Diphosphate  (cytosol)
   Genes: (K429_RS0105795 or K429_RS0105865) or (K429_RS0105865 or K429_RS0105795)
   Rhea 15392; KEGG R00089; MetaNetX MNXR95444

8. ADPribose Diphosphatase, EC 3.6.1.13
   ADPribose + H2O → AMP + 2 H+ + alpha-D-Ribose 5-phosphate  (cytosol)
   Genes: K429_RS0120880
   MetaNetX MNXR95480

9. Adenylosuccinate Synthase, EC 6.3.4.4
   L-aspartate + GTP + IMP → N6-(1,2-Dicarboxyethyl)-AMP + GDP + 2 H+ + phosphate  (cytosol)
   Genes: K429_RS0104080
   Rhea 15756; KEGG R01135; MetaNetX MNXR95495

10. AMP nucleosidase, EC 3.2.2.4
   AMP + H2O → Adenine + alpha-D-Ribose 5-phosphate  (cytosol)
   Genes: K429_RS0126380
   MetaNetX MNXR68363

11. Purine-Nucleoside Phosphorylase (Adenosine), EC 2.4.2.1
   Adenosine + phosphate ⇌ Adenine + alpha-D-Ribose 1-phosphate  (cytosol)
   Genes: K429_RS0103945 or K429_RS0120270
   Rhea 27645; KEGG R01561; MetaNetX MNXR103343

12. Purine-Nucleoside Phosphorylase (Xanthosine), EC 2.4.2.-, 2.4.2.1
   phosphate + xanthosine ⇌ alpha-D-Ribose 1-phosphate + Xanthine  (cytosol)
   Genes: K429_RS0120270 or K429_RS0103945
   Rhea 27641; KEGG R02297; MetaNetX MNXR103349

13. 3, 5-Bisphosphate Nucleotidase, EC 3.1.3.7, 3.1.3.97
   H2O + adenosine 3,5-bismonophosphate(4-) → AMP + phosphate  (cytosol)
   Genes: K429_RS0107405
   Rhea 10043; KEGG R00188; MetaNetX MNXR96321

14. ATPcytidine 5-Phosphotransferase, EC 2.7.1.213, 2.7.1.48
   ATP + Cytidine → ADP + CMP + H+  (cytosol)
   Genes: K429_RS0106145 or K429_RS0112895
   Rhea 24677; KEGG R00513; MetaNetX MNXR97041

15. cytidine kinase (GTP), EC 2.7.1.213, 2.7.1.48
   Cytidine + GTP → CMP + GDP + H+  (cytosol)
   Genes: K429_RS0106145 or K429_RS0112895
   Rhea 28165; KEGG R00517; MetaNetX MNXR97042

16. Cytidylate Kinase (CMP), EC 2.7.4.14, 2.7.4.25
   ATP + CMP ⇌ ADP + CDP  (cytosol)
   Genes: K429_RS0103465 or K429_RS0103295 or K429_RS0114860
   Rhea 11603; KEGG R00512; MetaNetX MNXR97047

17. Nucleoside-Diphosphate Kinase (ATP:CDP), EC 2.7.4.6
   ATP + CDP ⇌ ADP + CTP  (cytosol)
   Genes: K429_RS0119535
   Rhea 25240; KEGG R00570; MetaNetX MNXR101936

18. ribonucleoside-triphosphate reductase (CTP), EC 1.17.4.2
   CTP + Reduced thioredoxin → dCTP + H2O + Oxidized thioredoxin  (cytosol)
   Genes: K429_RS0127205 or K429_RS0121670
   KEGG R02022; MetaNetX MNXR104076

19. Nucleoside-Diphosphate Kinase (ATP:dCDP), EC 2.7.4.6
   ATP + dCDP ⇌ ADP + dCTP  (cytosol)
   Genes: K429_RS0119535
   Rhea 27681; KEGG R02326; MetaNetX MNXR101939

20. Ribonucleoside-Diphosphate Reductase (CDP), EC 1.17.4.1
   CDP + Reduced thioredoxin → dCDP + H2O + Oxidized thioredoxin  (cytosol)
   Genes: K429_RS0123015 or K429_RS0123020
   KEGG R02024; MetaNetX MNXR104064

21. Cytidylate Kinase (dCMP), EC 2.7.4.13, 2.7.4.14, 2.7.4.25
   ATP + dCMP ⇌ ADP + dCDP  (cytosol)
   Genes: K429_RS0103465 or K429_RS0103295 or K429_RS0114860
   Rhea 25097; KEGG R01665; MetaNetX MNXR97053

22. Deoxyguanylate Kinase (dGMP:ATP), EC 2.7.4.12, 2.7.4.13, 2.7.4.8
   ATP + dGMP ⇌ ADP + dGDP  (cytosol)
   Genes: K429_RS0104400
   Rhea 12700; KEGG R02090; MetaNetX MNXR97320

23. Nucleoside-Diphosphate Kinase (ATP:dGDP), EC 2.7.4.6
   ATP + dGDP ⇌ ADP + dGTP  (cytosol)
   Genes: K429_RS0119535
   Rhea 27693; KEGG R01857; MetaNetX MNXR96118

24. Deoxyuridine Kinase (ATP:Deoxyuridine), EC 2.7.1.145, 2.7.1.21
   ATP + Deoxyuridine → ADP + dUMP + H+  (cytosol)
   Genes: K429_RS0115990
   Rhea 28209; KEGG R02099; MetaNetX MNXR97817

25. Thymidylate Synthase, EC 2.1.1.45
   dUMP + 5,10-Methylenetetrahydrofolate → 7,8-Dihydrofolate + dTMP  (cytosol)
   Genes: K429_RS0103540
   KEGG R02101; MetaNetX MNXR104889

26. DTMP Kinase, EC 2.7.4.12, 2.7.4.13, 2.7.4.9
   ATP + dTMP → ADP + dTDP  (cytosol)
   Rhea 13520; KEGG R02094; MetaNetX MNXR97804

27. Nucleoside-Diphosphate Kinase (ATP:dTDP), EC 2.7.4.6
   ATP + dTDP ⇌ ADP + dTTP  (cytosol)
   Genes: K429_RS0119535
   Rhea 27685; KEGG R02093; MetaNetX MNXR101937

28. Deoxyuridine Phosphorylase, EC 2.4.2.1, 2.4.2.2, 2.4.2.3, 2.4.2.4
   Deoxyuridine + phosphate ⇌ 2-Deoxy-D-ribose 1-phosphate + uracil  (cytosol)
   Genes: K429_RS0103945 or K429_RS0120270
   Rhea 22827; KEGG R02484; MetaNetX MNXR97818

29. IMP Dehydrogenase, EC 1.1.1.205
   H2O + IMP + NAD+ → H+ + NADH + Xanthosine 5-phosphate  (cytosol)
   Genes: K429_RS0101750
   Rhea 11711; KEGG R01130; MetaNetX MNXR100830

30. GMP Synthase, EC 6.3.5.2
   ATP + L-glutamine + H2O + Xanthosine 5-phosphate → AMP + L-glutamate + GMP + 2 H+ + Diphosphate  (cytosol)
   Genes: K429_RS0116500 or K429_RS0118185
   Rhea 11683; KEGG R01231; MetaNetX MNXR100384

31. Guanylate Kinase (GMP:ATP), EC 2.7.4.8
   ATP + GMP ⇌ ADP + GDP  (cytosol)
   Genes: K429_RS0104400
   Rhea 20783; KEGG R00332; MetaNetX MNXR100144

32. guanylate kinase (GMPdATP), EC 2.7.4.8
   dATP + GMP ⇌ dADP + GDP  (cytosol)
   Genes: K429_RS0104400
   MetaNetX MNXR69139

33. Nucleoside-Diphosphate Kinase (ATP:dADP), EC 2.7.4.6
   ATP + dADP ⇌ ADP + dATP  (cytosol)
   Genes: K429_RS0119535
   Rhea 27677; KEGG R01137; MetaNetX MNXR101940

34. ATP:AMP Phosphotransferase Ec:2.7.4.11
   ATP + dAMP(2-) ⇌ ADP + dADP  (cytosol)
   Genes: K429_RS0117835
   MetaNetX MNXR68634

35. 5-Nucleotidase (GMP), EC 3.1.3.5
   GMP + H2O → Guanosine + phosphate  (cytosol)
   Genes: K429_RS0101200 or K429_RS0101205 or K429_RS0123230
   Rhea 27717; KEGG R01227; MetaNetX MNXR100381

36. Guanosine ribohydrolase, EC 3.2.2.1
   Guanosine + H2O → Guanine + D-ribose  (cytosol)
   Genes: K429_RS0109900
   MetaNetX MNXR69180

37. 5-Nucleotidase (XMP), EC 3.1.3.5
   H2O + Xanthosine 5-phosphate → phosphate + xanthosine  (cytosol)
   Genes: K429_RS0123230 or K429_RS0101205 or K429_RS0101200
   Rhea 28533; KEGG R02719; MetaNetX MNXR102029

38. Xanthosine hydrolase, EC 3.2.2.8
   H2O + xanthosine → D-ribose + Xanthine  (cytosol)
   Genes: K429_RS0109900
   MetaNetX MNXR70077

39. Inosine hydrolase, EC 3.2.2.8
   H2O + Inosine → Hypoxanthine + D-ribose  (cytosol)
   Genes: K429_RS0109900
   MetaNetX MNXR69281

40. Nucleoside-Diphosphate Kinase (ATP:GDP), EC 2.7.4.6
   ATP + GDP ⇌ ADP + GTP  (cytosol)
   Genes: K429_RS0119535
   Rhea 27689; KEGG R00330; MetaNetX MNXR96119

41. Nucleoside-Diphosphate Kinase (ATP:UDP), EC 2.7.4.6
   ATP + UDP ⇌ ADP + UTP  (cytosol)
   Genes: K429_RS0119535
   Rhea 25101; KEGG R00156; MetaNetX MNXR101935

42. CTP Synthase (NH3), EC 6.3.4.2
   ATP + Ammonium + UTP → ADP + CTP + 2 H+ + phosphate  (cytosol)
   Genes: K429_RS0123810
   Rhea 16600; KEGG R00571; MetaNetX MNXR96944

43. UTPcytidine 5-phosphotransferase, EC 2.7.1.48
   Cytidine + UTP → CMP + H+ + UDP  (cytosol)
   Genes: K429_RS0112895 or K429_RS0106145
   MetaNetX MNXR73672

44. ribonucleoside-triphosphate reductase (UTP), EC 1.17.4.2
   Reduced thioredoxin + UTP → dUTP + H2O + Oxidized thioredoxin  (cytosol)
   Genes: K429_RS0127205 or K429_RS0121670
   KEGG R02023; MetaNetX MNXR104079

45. Nucleoside-Diphosphate Kinase (ATP:dUDP), EC 2.7.4.6
   ATP + dUDP ⇌ ADP + dUTP  (cytosol)
   Genes: K429_RS0119535
   Rhea 28585; KEGG R02331; MetaNetX MNXR101938

46. 5-Nucleotidase (dAMP), EC 3.1.3.5, 3.1.3.89
   dAMP(2-) + H2O → 2-deoxyadenosine + phosphate  (cytosol)
   Genes: K429_RS0123230 or K429_RS0101205 or K429_RS0101200
   Rhea 29374; KEGG R02088; MetaNetX MNXR102036

47. 5-Nucleotidase (AMP), EC 3.1.3.5
   AMP + H2O → Adenosine + phosphate  (cytosol)
   Genes: K429_RS0101200 or K429_RS0101205 or K429_RS0123230
   Rhea 29378; KEGG R00183; MetaNetX MNXR102037

48. 5-Nucleotidase (dGMP), EC 3.1.3.5, 3.1.3.89
   dGMP + H2O → Deoxyguanosine + phosphate  (cytosol)
   Genes: K429_RS0101205 or K429_RS0123230 or K429_RS0101200
   Rhea 29382; KEGG R01968; MetaNetX MNXR102038

49. guanosine-3,5-bis(diphosphate) 3-diphosphatase, EC 3.1.7.2
   H2O + Guanosine 3,5-bis(diphosphate) → GDP + Diphosphate  (cytosol)
   Genes: K429_RS0116695 or K429_RS0120045
   MetaNetX MNXR69771

50. Ribonucleoside-Diphosphate Reductase (ADP), EC 1.17.4.1
   ADP + Reduced thioredoxin → dADP + H2O + Oxidized thioredoxin  (cytosol)
   Genes: K429_RS0123015 or K429_RS0123020
   KEGG R02017; MetaNetX MNXR104060

51. Ribonucleoside-Diphosphate Reductase (GDP), EC 1.17.4.1
   GDP + Reduced thioredoxin → dGDP + H2O + Oxidized thioredoxin  (cytosol)
   Genes: K429_RS0123015 or K429_RS0123020
   KEGG R02019; MetaNetX MNXR104062

52. Ribonucleoside-Diphosphate Reductase (UDP), EC 1.17.4.1
   Reduced thioredoxin + UDP → dUDP + H2O + Oxidized thioredoxin  (cytosol)
   Genes: K429_RS0123015 or K429_RS0123020
   KEGG R02018; MetaNetX MNXR104066

53. ribonucleoside-triphosphate reductase (ATP), EC 1.17.4.2
   ATP + Reduced thioredoxin → dATP + H2O + Oxidized thioredoxin  (cytosol)
   Genes: K429_RS0121670 or K429_RS0127205
   KEGG R02014; MetaNetX MNXR104070

54. ribonucleoside-triphosphate reductase (GTP), EC 1.17.4.2
   GTP + Reduced thioredoxin → dGTP + H2O + Oxidized thioredoxin  (cytosol)
   Genes: K429_RS0121670 or K429_RS0127205
   KEGG R02020; MetaNetX MNXR104073

55. Sulfate Adenylyltransferase, EC 2.7.7.4
   ATP + H+ + sulfate → 5-adenylyl sulfate(2-) + Diphosphate  (cytosol)
   Genes: K429_RS0107420 or K429_RS0107425
   KEGG R00529; MetaNetX MNXR104240

56. Adenylyl-Sulfate Kinase, EC 2.7.1.25
   5-adenylyl sulfate(2-) + ATP → ADP + H+ + Phosphoadenosine phosphosulfate  (cytosol)
   Genes: K429_RS0107415
   Rhea 24155; KEGG R00509; MetaNetX MNXR95159

57. Thymidine Kinase (ATP:Thymidine), EC 2.7.1.145, 2.7.1.21
   ATP + Thymidine → ADP + dTMP + H+  (cytosol)
   Genes: K429_RS0115990
   KEGG R01567; MetaNetX MNXR104885

58. uridylate kinase (UMP), EC 2.7.4.22
   ATP + UMP → ADP + UDP  (cytosol)

59. ITPcytidine 5-phosphotransferase, EC 2.7.4.14
   Cytidine + ITP(3-) → CMP + H+ + IDP(3-)  (cytosol)
   Genes: K429_RS0103465 or K429_RS0114860 or K429_RS0103295
   MetaNetX MNXR73711

60. Nucleoside-Diphosphate Kinase (ATP:IDP), EC 2.7.4.6
   ATP + IDP(3-) ⇌ ADP + ITP(3-)  (cytosol)
   Genes: K429_RS0119535
   Rhea 30350; KEGG R00722; MetaNetX MNXR101941